# Integrated stress response (ISR) signaling pathway - Flavobacterium psychrophilum FPG3
KEGG pathway fpo04156
Organism: Flavobacterium psychrophilum FPG3 (Prokaryotes > Bacteria > Bacteroidota > Flavobacterium)
Derived from the reference map by orthology, which does not show that the pathway is active here.
Only part of this genome's gene assignments is listed here.
Class: Cellular Processes > Cell growth and death

## Genes
- FPG3_06380: molecular chaperone DnaK [K04043]
- groEL (FPG3_08075): molecular chaperone GroEL [K04077; EC 5.6.1.7]
- FPG3_04225: molecular chaperone Hsp90 [K04079]
